draft (petemeng/metagenomics-best-practices): Xenobiotic tolerance
Organism: an organism or community that the file does not name
9 reactions and 3 genes.
The model file names no subsystems; reactions are grouped by the subsystem or pathway that their identifiers have in BiGG, VMH, KEGG or MetaCyc, so a group may be only a fragment of its pathway.

1. TNT nitroreductase 4 Hydroxylamino 2 6 dinitrotoluene
   H+ + 2 Nicotinamide adenine dinucleotide - reduced + 2 4 6 Trinitrotoluene -> 4 Hydroxylamino 2 6 dinitrotoluene + H2O + 2 Nicotinamide adenine dinucleotide  (cytosol)

2. 2 4 6 dinitrotoluene meisenheimer dihydrideTNT derived hydroxylamines condensation
   4 Hydroxylamino 2 6 dinitrotoluene + 2 4 6 trinitrotoluene Meisenheimer dihydride complex -> N N bis 3 5 dinitrotolyl amine + H2O + Nitrite  (cytosol)
   Genes: none (spontaneous)

3. N N bis 3 5 dinitrotolyl  amine extrusion pump
   N N bis 3 5 dinitrotolyl amine [cytosol] + H+ [periplasm] -> N N bis 3 5 dinitrotolyl amine [extracellular space] + H+ [cytosol]
   Genes: TRUNC_070__k141_15426_6 and TRUNC_070__k141_15426_7 and TRUNC_070__k141_31794_10

4. TNT nitroreductase 2 Hydroxylamino 4 6 dinitrotoluene
   H+ + 2 Nicotinamide adenine dinucleotide - reduced + 2 4 6 Trinitrotoluene -> 2 Hydroxylamino 4 6 dinitrotoluene + H2O + 2 Nicotinamide adenine dinucleotide  (cytosol)

5. 2 4 6 dinitrotoluene meisenheimer dihydrideTNT derived hydroxylamines condensation
   2 Hydroxylamino 4 6 dinitrotoluene + 2 4 6 trinitrotoluene Meisenheimer dihydride complex -> N 2 methyl 3 5 dinitrophenyl 4 methyl 3 5 dinitroaniline + H2O + Nitrite  (cytosol)
   Genes: none (spontaneous)

6. N  2 methyl 3 5 dinitrophenyl  4 methyl 3 5 dinitroaniline extrusion pump
   N 2 methyl 3 5 dinitrophenyl 4 methyl 3 5 dinitroaniline [cytosol] + H+ [periplasm] -> N 2 methyl 3 5 dinitrophenyl 4 methyl 3 5 dinitroaniline [extracellular space] + H+ [cytosol]
   Genes: TRUNC_070__k141_15426_6 and TRUNC_070__k141_15426_7 and TRUNC_070__k141_31794_10

7. TNT nitroreductase Meisenheimer monohydride complex forming
   H+ + Nicotinamide adenine dinucleotide phosphate - reduced + 2 2 4 6 Trinitrotoluene -> Nicotinamide adenine dinucleotide phosphate + 2 2 4 6 Trinitrotoluene Meisenheimer monohydride complex  (cytosol)

8. TNT nitroreductase Meisenheimer dihydride complex forming
   H+ + Nicotinamide adenine dinucleotide phosphate - reduced + 2 2 4 6 Trinitrotoluene Meisenheimer monohydride complex -> Nicotinamide adenine dinucleotide phosphate + 2 2 4 6 trinitrotoluene Meisenheimer dihydride complex  (cytosol)

9. 2 4 6 trinitrotoluene extrusion pump
   H+ [periplasm] + 2 4 6 Trinitrotoluene [cytosol] -> H+ [cytosol] + 2 4 6 Trinitrotoluene [extracellular space]
   Genes: TRUNC_070__k141_15426_6 and TRUNC_070__k141_15426_7 and TRUNC_070__k141_31794_10

Genes: TRUNC_070__k141_15426_6, TRUNC_070__k141_15426_7, TRUNC_070__k141_31794_10